Reactions with no subsystem in Chlamydomonas reinhardtii (part 1 of 25)
Subsystem of model_alt (HerbertYao/algal-pcFBA), a genome-scale metabolic model of Chlamydomonas reinhardtii. It holds 8829 reactions and 77 genes.

1. NanoG0020_chl
   H2O + succsa + Nicotinamide adenine dinucleotide -> 2 H+ + Nicotinamide adenine dinucleotide - reduced + succ  (chloroplast)

2. NanoG0531_chl
   3hb123tc <-> succ + pyr  (chloroplast)

3. NanoG0110_chl
   D-Serine <-> H+ + Ammonia + pyr  (chloroplast)

4. NanoG0261_chl
   H+ + pyr + 2-Oxobutanoate -> CO2 + 2a2hb  (chloroplast)

5. NanoG0263_chl
   H+ + Nicotinamide adenine dinucleotide phosphate - reduced + 2a2hb -> Nicotinamide adenine dinucleotide phosphate + (R)-2,3-Dihydroxy-3-methylpentanoate  (chloroplast)

6. NanoG0276_chl
   (R)-2,3-Dihydroxy-3-methylpentanoate -> H2O + 3mop  (chloroplast)

7. NanoG0258_chl
   L-Glutamate + 3mop -> akg + L-Isoleucine  (chloroplast)

8. NanoG0003_chl
   akg + L-Aspartate <-> L-Glutamate + oaa  (chloroplast)

9. NanoG0009_chl
   L-Glutamate + Ammonia + ATP C10H12N5O13P3 -> L-Glutamine + ADP C10H12N5O10P2 + Phosphate  (chloroplast)

10. NanoG0007_chl
   akg + L-Glutamine + 2 H+ + 2 fdxr -> 2 L-Glutamate + 2 fdxo  (chloroplast)

11. Ferredoxin:NADP+ oxidoreductase (R01195_h_chl)
   2 fdxo + Nicotinamide adenine dinucleotide phosphate - reduced -> H+ + 2 fdxr + Nicotinamide adenine dinucleotide phosphate  (chloroplast)

12. NanoG0605_chl
   7 H+ + 6 fdxr + no2 -> 6 fdxo + Ammonia + 2 H2O  (chloroplast)

13. NanoG0624_chl
   8 H+ + 6 fdxr + so3 -> 6 fdxo + 3 H2O + h2s  (chloroplast)

14. NanoG0086_chl
   O-Acetyl-L-serine + h2s -> H+ + ac + L-Cysteine  (chloroplast)

15. NanoG0066_chl
   O-Acetyl-L-serine + thsul <-> H+ + ac + S-Sulfo-L-cysteine  (chloroplast)

16. NanoG0070_chl
   O-Acetyl-L-serine + seln <-> 2 H+ + ac + Selenocysteine  (chloroplast)

17. NanoG0800_chl
   ATP C10H12N5O13P3 + ac + Coenzyme A -> Acetyl-CoA + Diphosphate + AMP C10H12N5O7P  (chloroplast)

18. NanoG0099_chl
   Acetyl-CoA + L-Serine -> O-Acetyl-L-serine + Coenzyme A  (chloroplast)

19. Tr_ACSERthi_c_chl
   O-Acetyl-L-serine [chloroplast] <-> O-Acetyl-L-serine [E]

20. Tr_acser[h]-[H]
   O-Acetyl-L-serine [E] <-> O-Acetyl-L-serine [cytosol]

21. NanoG0549_chl
   H2O + Acetyl-CoA + glx -> H+ + Coenzyme A + mal_l  (chloroplast)

22. NanoG0542_chl
   Nicotinamide adenine dinucleotide phosphate + mal_l <-> Nicotinamide adenine dinucleotide phosphate - reduced + CO2 + pyr  (chloroplast)

23. NanoG0293_chl
   pyr + aspsa__L -> H+ + H2O + 4h2345thdp  (chloroplast)

24. 2,3,4,5-Tetrahydrodipicolinate:NADP+ oxidoreductase (R04199_h_chl)
   H+ + Nicotinamide adenine dinucleotide phosphate - reduced + 4h2345thdp <-> H2O + Nicotinamide adenine dinucleotide phosphate + thdp  (chloroplast)

25. LL-2,6-diaminoheptanedioate:2-oxoglutarate aminotransferase (R07613_h_chl)
   L-Glutamate + H2O + thdp <-> akg + dap  (chloroplast)

26. NanoG0013_chl
   akg + L-Glutamine + H+ + Nicotinamide adenine dinucleotide phosphate - reduced -> 2 L-Glutamate + Nicotinamide adenine dinucleotide phosphate  (chloroplast)

27. NanoG0029_chl
   L-Glutamate + H+ -> CO2 + gaba  (chloroplast)

28. Tr_4ABUTt_h_chl
   gaba [E] <-> gaba [chloroplast]

29. NanoG0034_chl
   L-Glutamate + 2aa5op <-> akg + aacorth  (chloroplast)

30. NanoG0022_chl
   akg + L-Glutamine + H+ + Nicotinamide adenine dinucleotide - reduced -> 2 L-Glutamate + Nicotinamide adenine dinucleotide  (chloroplast)

31. NanoG0051_chl
   L-Glutamate + H2O + Nicotinamide adenine dinucleotide phosphate <-> akg + 2 H+ + Ammonia + Nicotinamide adenine dinucleotide phosphate - reduced  (chloroplast)

32. NanoG0068_chl
   akg + cyste__L <-> L-Glutamate + 3-Sulfopyruvate  (chloroplast)

33. NanoG0113_chl
   L-Glutamate + 3hpyr <-> akg + pser  (chloroplast)

34. NanoG0073_chl
   akg + 3-Sulfino-L-alanine -> L-Glutamate + 3-Sulfinopyruvate  (chloroplast)

35. NanoG0071_chl
   H2O + 3-Sulfinopyruvate -> H+ + pyr + so3  (chloroplast)

36. NanoG0420_chl
   Nicotinamide adenine dinucleotide + pyr + Coenzyme A -> Nicotinamide adenine dinucleotide - reduced + CO2 + Acetyl-CoA  (chloroplast)

37. NanoG0714_chl
   Acetyl-CoA + acp -> Coenzyme A + aacp  (chloroplast)

38. NanoG0785_chl
   H+ + mylacp + aacp -> CO2 + acp + aacacp  (chloroplast)

39. NanoG0688_chl
   H+ + Nicotinamide adenine dinucleotide phosphate - reduced + aacacp <-> Nicotinamide adenine dinucleotide phosphate + 3hbacp__b  (chloroplast)

40. NanoG0712_chl
   3hbacp__b -> H2O + ctlacp  (chloroplast)

41. NanoG0736_chl
   H+ + Nicotinamide adenine dinucleotide - reduced + ctlacp -> Nicotinamide adenine dinucleotide + btacp  (chloroplast)

42. NanoG0773_chl
   H+ + Malonyl CoA C24H33N7O19P3S + btacp -> CO2 + Coenzyme A + 3ohacp  (chloroplast)

43. NanoG0690_chl
   H+ + Nicotinamide adenine dinucleotide phosphate - reduced + 3ohacp <-> Nicotinamide adenine dinucleotide phosphate + 3hhacp  (chloroplast)

44. NanoG0744_chl
   3hhacp -> H2O + h2eacp  (chloroplast)

45. NanoG0729_chl
   H+ + Nicotinamide adenine dinucleotide - reduced + h2eacp -> Nicotinamide adenine dinucleotide + hoylacp  (chloroplast)

46. NanoG0767_chl
   H+ + mylacp + hoylacp -> CO2 + acp + ooacp  (chloroplast)

47. NanoG0704_chl
   acp + Malonyl CoA C24H33N7O19P3S <-> Coenzyme A + mylacp  (chloroplast)

48. NanoG0657_chl
   H+ + mylacp + octylacp -> CO2 + acp + odacp  (chloroplast)

49. NanoG0812_chl
   ATP C10H12N5O13P3 + acp + c140 -> Diphosphate + AMP C10H12N5O7P + c140acp  (chloroplast)

50. NanoG0685_chl
   H+ + Nicotinamide adenine dinucleotide phosphate - reduced + td2enylacp <-> Nicotinamide adenine dinucleotide phosphate + c140acp  (chloroplast)

51. NanoG0783_chl
   H+ + c140acp + Malonyl CoA C24H33N7O19P3S -> CO2 + Coenzyme A + opacp  (chloroplast)

52. NanoG0699_chl
   H+ + Nicotinamide adenine dinucleotide phosphate - reduced + opacp <-> Nicotinamide adenine dinucleotide phosphate + 3hpaacp  (chloroplast)

53. NanoG0681_chl
   3hpaacp <-> H2O + 2hdacp  (chloroplast)

54. NanoG0740_chl
   H+ + Nicotinamide adenine dinucleotide - reduced + 2hdacp -> Nicotinamide adenine dinucleotide + c160acp  (chloroplast)

55. NanoG0755_chl
   2 H+ + fdxr + O2 + c160acp -> fdxo + 2 H2O + c161acp  (chloroplast)

56. NanoG0758_chl
   H2O + c161acp -> H+ + acp + c161  (chloroplast)

57. NanoG0764_chl
   ATP C10H12N5O13P3 + Coenzyme A + c161 -> Diphosphate + AMP C10H12N5O7P + c161coa  (chloroplast)

58. NanoG0990_chl
   c161coa + glyl3p -> Coenzyme A + 1-hexadec-9-enoyl-sn-glycerol 3-phosphate  (chloroplast)

59. NanoG0912_chl
   c161acp + 1-hexadec-9-enoyl-sn-glycerol 3-phosphate -> acp + 1,2-dihexadec-9-enoyl-sn-glycerol 3-phosphate  (chloroplast)

60. NanoG0896_chl
   H2O + 1,2-dihexadec-9-enoyl-sn-glycerol 3-phosphate -> Phosphate + dag161  (chloroplast)

61. NanoG0924_chl
   UDP-6-sulfoquinovose + dag161 -> UDP C9H11N2O12P2 + Sulfoquinovosyldiacylglycerol (n-C16 1)  (chloroplast)

62. @Chl_sqdg_pf_chl
   25 Sulfoquinovosyldiacylglycerol (n-C16 0) + 2 Sulfoquinovosyldiacylglycerol (n-C16 1) + 3 Sulfoquinovosyldiacylglycerol (n-C18 1) + 3 sqdg182 + sqdg140 + 14 Sulfoquinovosyldiacylglycerol (n-C18 0) + 27 sqdg183 -> csqdg  (chloroplast)

63. @Chl_ccmemprod_chl
   cmgdg + 0.36 cdgdg + 0.24 csqdg -> ccmem  (chloroplast)

64. @Chl_ccmem_h_chl
   ccmem -> cmem  (chloroplast)

65. Tr_cmem_c_chl
   cmem [chloroplast] -> cmem [E]

66. @Chl_bio_chl
   5 H+ + 10 ATP C10H12N5O13P3 + 5 H2O + 5 Nicotinamide adenine dinucleotide phosphate - reduced + 2.5 O2 + ccprot + ccmem + cpig -> 10 ADP C10H12N5O10P2 + 10 Phosphate + 5 Nicotinamide adenine dinucleotide phosphate  (chloroplast)

67. BIOMASS_at_Chl_bio_chl
   0.0579607 L-Aspartate [chloroplast] + 0.0683639 L-Glutamate [chloroplast] + 0.0683639 L-Glutamine [chloroplast] + 0.0148617 H+ [chloroplast] + 0.0297235 ATP C10H12N5O13P3 [chloroplast] + 0.0148617 H2O [chloroplast] + 0.0148617 Nicotinamide adenine dinucleotide phosphate - reduced [chloroplast] + 0.00297235 L-Cysteine [chloroplast] + 0.00297235 L-Methionine [chloroplast] + 0.00743086 O2 [chloroplast] + 0.0178341 L-Serine [chloroplast] + 0.0713363 L-Threonine [chloroplast] + 0.00297235 L-Tryptophan [chloroplast] + 0.0891704 gly [chloroplast] + 0.00297235 his__L [chloroplast] + 0.0297235 L-Phenylalanine [chloroplast] + 0.0267511 L-Isoleucine [chloroplast] + 0.0505299 L-Valine [chloroplast] + 0.297235 chl__a [chloroplast] + 0.0391458 bcar [chloroplast] + 0.00297235 L-Tyrosine [chloroplast] + 0.234815 L-Alanine [chloroplast] + 0.00252649 acar [chloroplast] + 0.0274942 vx [chloroplast] + 0.127811 arg__L [chloroplast] + 0.0564746 asn__L [chloroplast] + 0.0401267 pro__L [chloroplast] + 0.0148617 lys__L [chloroplast] + 0.0713363 L-Leucine [chloroplast] + 0.0214306 nx [chloroplast] + 0.00297235 cmgdg [chloroplast] + 0.00107004 cdgdg [chloroplast] + 0.000713363 csqdg [chloroplast] + 0.147666 chl__b [chloroplast] + 0.0496084 lin [chloroplast] -> 0.0297235 ADP C10H12N5O10P2 [chloroplast] + 0.0297235 Phosphate [chloroplast] + 0.0148617 Nicotinamide adenine dinucleotide phosphate [chloroplast] + bmSync [cytosol]

68. NanoG0428_chl
   H+ + pep + UDP C9H11N2O12P2 -> pyr + UTP C9H11N2O15P3  (chloroplast)

69. NanoG0544_chl
   ATP C10H12N5O13P3 + Phosphate + pyr -> H+ + Diphosphate + AMP C10H12N5O7P + pep  (chloroplast)

70. NanoG0193_chl
   pep + Shikimate 5-phosphate -> Phosphate + 5ep  (chloroplast)

71. NanoG0191_chl
   5ep -> Phosphate + chor  (chloroplast)

72. NanoG0206_chl
   chor -> pphn  (chloroplast)

73. NanoG0189_chl
   oaa + aro__L <-> L-Aspartate + pphn  (chloroplast)

74. NanoG0122_chl
   L-Aspartate + ATP C10H12N5O13P3 -> ADP C10H12N5O10P2 + baspp__L  (chloroplast)

75. NanoG0129_chl
   H+ + Nicotinamide adenine dinucleotide phosphate - reduced + baspp__L -> Phosphate + Nicotinamide adenine dinucleotide phosphate + aspsa__L  (chloroplast)

76. NanoG0117_chl
   H+ + Nicotinamide adenine dinucleotide phosphate - reduced + aspsa__L <-> Nicotinamide adenine dinucleotide phosphate + L-Homoserine  (chloroplast)

77. NanoG0130_chl
   ATP C10H12N5O13P3 + L-Homoserine -> H+ + ADP C10H12N5O10P2 + phom  (chloroplast)

78. NanoG0076_chl
   L-Cysteine + phom -> Phosphate + L-Cystathionine  (chloroplast)

79. NanoG0089_chl
   H2O + L-Cystathionine -> H+ + Ammonia + pyr + L-Homocysteine  (chloroplast)

80. Tr_HCYSt_h_chl
   L-Homocysteine [E] <-> L-Homocysteine [chloroplast]

81. S-Adenosyl-L-methionine:L-homocysteine S-methyltransferase (R00650_h_chl)
   L-Homocysteine + amet -> L-Methionine + S-Adenosyl-L-homocysteine  (chloroplast)

82. NanoG1098_chl
   amet + mpq <-> H+ + S-Adenosyl-L-homocysteine + dmpq  (chloroplast)

83. NanoG1344_chl
   amet + dvite <-> H+ + S-Adenosyl-L-homocysteine + Beta-Tocopherol  (chloroplast)

84. NanoG1345_chl
   amet + yvite <-> H+ + S-Adenosyl-L-homocysteine + Alpha-Tocopherol  (chloroplast)

85. Tr_AMETt2h_c_chl
   S-Adenosyl-L-homocysteine [chloroplast] + amet [E] <-> amet [chloroplast] + S-Adenosyl-L-homocysteine [E]

86. Tr_ahcys[h]-[H]
   S-Adenosyl-L-homocysteine [E] <-> S-Adenosyl-L-homocysteine [cytosol]

87. NanoG0221_chl
   amet + acsertn -> H+ + a5mtrypa + S-Adenosyl-L-homocysteine  (chloroplast)

88. NanoG0814_chl
   O2 + a5mtrypa + cytp450r -> H2O + acsertn + cytp450o + fald  (chloroplast)

89. NanoG1022_chl
   amet + pe -> H+ + S-Adenosyl-L-homocysteine + pmetet  (chloroplast)

90. NanoG1227_chl
   amet + ncam -> S-Adenosyl-L-homocysteine + 1mna  (chloroplast)

91. NanoG1276_chl
   H+ + amet + mgppn -> S-Adenosyl-L-homocysteine + mgppnme  (chloroplast)

92. NanoG1269_chl
   H+ + Nicotinamide adenine dinucleotide phosphate - reduced + O2 + mgppnme -> H2O + Nicotinamide adenine dinucleotide phosphate + hmppp9me  (chloroplast)

93. NanoG1270_chl
   H+ + Nicotinamide adenine dinucleotide phosphate - reduced + O2 + hmppp9me -> 2 H2O + Nicotinamide adenine dinucleotide phosphate + omppp9me  (chloroplast)

94. NanoG1271_chl
   Nicotinamide adenine dinucleotide phosphate - reduced + O2 + omppp9me -> 2 H2O + Nicotinamide adenine dinucleotide phosphate + dvpcp__a  (chloroplast)

95. NanoG1259_chl
   H+ + Nicotinamide adenine dinucleotide phosphate - reduced + dvpcp__a <-> Nicotinamide adenine dinucleotide phosphate + dvcp__a  (chloroplast)

96. NanoG1294_chl
   H+ + Nicotinamide adenine dinucleotide phosphate - reduced + dvpcp__a -> Nicotinamide adenine dinucleotide phosphate + mvpcpa  (chloroplast)

97. NanoG1279_chl
   H+ + Nicotinamide adenine dinucleotide phosphate - reduced + mvpcpa -> Nicotinamide adenine dinucleotide phosphate + chlda  (chloroplast)

98. NanoG1281_chl
   2 H+ + Nicotinamide adenine dinucleotide phosphate - reduced + O2 + chlda -> H2O + Nicotinamide adenine dinucleotide phosphate + 71hca  (chloroplast)

99. NanoG1282_chl
   Nicotinamide adenine dinucleotide phosphate - reduced + O2 + 71hca -> 2 H2O + Nicotinamide adenine dinucleotide phosphate + cb  (chloroplast)

100. @Chl_R09067_h_chl
   pdp + cb -> Diphosphate + chl__b  (chloroplast)

101. @Chl_pigm_chl
   100 chl__a + 13.17 bcar + 0.85 acar + 9.25 vx + 7.21 nx + 49.68 chl__b + 16.69 lin -> cpig  (chloroplast)

102. @Chl_chlpig_chl
   cpig -> chlpig  (chloroplast)

103. Tr_chlpig_chl
   chlpig [chloroplast] -> chlpig [E]

104. NanoG1296_chl
   H+ + pdp + chlda -> Diphosphate + chl__a  (chloroplast)

105. NanoG1291_chl
   amet + pci4 -> H+ + S-Adenosyl-L-homocysteine + pci5  (chloroplast)

106. NanoG1292_chl
   amet + cpci4 -> S-Adenosyl-L-homocysteine + cpci5a  (chloroplast)

107. NanoG1295_chl
   2 amet + upiii -> H+ + 2 S-Adenosyl-L-homocysteine + dhshc  (chloroplast)

108. NanoG1260_chl
   Nicotinamide adenine dinucleotide + dhshc <-> 2 H+ + Nicotinamide adenine dinucleotide - reduced + scl  (chloroplast)

109. NanoG1258_chl
   fe2 + scl <-> 2 H+ + Siroheme C42H36FeN4O16  (chloroplast)

110. NanoG1297_chl
   2 amet + Coproporphyrinogen III -> 2 CO2 + 2 L-Methionine + Protoporphyrinogen IX + 2 5dad  (chloroplast)

111. @Chl_protprod_chl
   19.5 L-Aspartate + 23 L-Glutamate + 23 L-Glutamine + L-Cysteine + L-Methionine + 6 L-Serine + 24 L-Threonine + L-Tryptophan + 30 gly + his__L + 10 L-Phenylalanine + 9 L-Isoleucine + 17 L-Valine + L-Tyrosine + 79 L-Alanine + 43 arg__L + 19 asn__L + 13.5 pro__L + 5 lys__L + 24 L-Leucine -> ccprot  (chloroplast)

112. @Chl_ccprot_h_chl
   ccprot -> cprot  (chloroplast)

113. Tr_cprot_c_chl
   cprot [chloroplast] -> cprot [E]

114. Tr_met-l_chl
   L-Methionine [chloroplast] -> L-Methionine [E]

115. Tr_met_L[h]-[H]
   H+ [cytosol] + L-Methionine [E] -> L-Methionine [cytosol] + H+ [chloroplast]

116. NanoG1283_chl
   3 O2 + Protoporphyrinogen IX -> 3 h2o2 + ppp9  (chloroplast)

117. NanoG1277_chl
   fe2 + ppp9 -> 2 H+ + Protoheme C34H30FeN4O4  (chloroplast)

118. NanoG1272_chl
   5 H+ + 3 Nicotinamide adenine dinucleotide phosphate - reduced + 3 O2 + Protoheme C34H30FeN4O4 -> 3 H2O + 3 Nicotinamide adenine dinucleotide phosphate + fe2 + bilver + Carbon monoxide  (chloroplast)

119. NanoG1264_chl
   H+ + Nicotinamide adenine dinucleotide phosphate - reduced + bilver -> Nicotinamide adenine dinucleotide phosphate + brub  (chloroplast)

120. NanoG1288_chl
   4 H+ + fdxr + bilver -> fdxo + dhbv  (chloroplast)

121. NanoG1275_chl
   fdxr + dhbv -> fdxo + pert  (chloroplast)

122. NanoG1284_chl
   4 H+ + O2 + 4 fe2 -> 2 H2O + 4 fe3  (chloroplast)

123. Tr_FE2t_h_chl
   fe2 [E] <-> fe2 [chloroplast]

124. NanoG1310_chl
   ATP C10H12N5O13P3 + H2O + ppp9 + mg2 -> 3 H+ + ADP C10H12N5O10P2 + Phosphate + mgppn  (chloroplast)

125. 5-Methyltetrahydrofolate:L-homocysteine S-methyltransferase (R00946_h_chl)
   L-Homocysteine + mthf -> L-Methionine + thf  (chloroplast)

126. NanoG1462_chl
   prga + 10-Formyltetrahydrofolate <-> H+ + thf + ribfga  (chloroplast)

127. NanoG1521_chl
   L-Glutamine + ATP C10H12N5O13P3 + H2O + ribfga -> L-Glutamate + H+ + ADP C10H12N5O10P2 + Phosphate + prfga  (chloroplast)

128. NanoG0145_chl
   L-Glutamate + imdzacolp <-> akg + hisolp__L  (chloroplast)

129. NanoG0187_chl
   akg + L-Phenylalanine -> L-Glutamate + phnpyr  (chloroplast)

130. NanoG0281_chl
   L-Glutamate + 3mob -> akg + L-Valine  (chloroplast)

131. NanoG1351_chl
   akg + L-Tyrosine -> L-Glutamate + hppyr  (chloroplast)

132. NanoG1268_chl
   L-Glutamate + ATP C10H12N5O13P3 + TRNA (Glu) -> Diphosphate + AMP C10H12N5O7P + trnaglu__L  (chloroplast)

133. NanoG1289_chl
   H+ + Nicotinamide adenine dinucleotide phosphate - reduced + trnaglu__L -> Nicotinamide adenine dinucleotide phosphate + TRNA (Glu) + L-Glutamate 1-semialdehyde  (chloroplast)

134. NanoG1285_chl
   L-Glutamate 1-semialdehyde -> H+ + alev  (chloroplast)

135. NanoG1278_chl
   H+ + 2 alev -> 2 H2O + Porphobilinogen  (chloroplast)

136. NanoG1273_chl
   H2O + 4 Porphobilinogen -> 4 H+ + 4 Ammonia + Hydroxymethylbilane  (chloroplast)

137. NanoG1304_chl
   Hydroxymethylbilane -> H2O + upiii  (chloroplast)

138. NanoG1302_chl
   4 H+ + upiii -> 4 CO2 + Coproporphyrinogen III  (chloroplast)

139. NanoG1293_chl
   2 H+ + O2 + Coproporphyrinogen III -> 2 H2O + 2 CO2 + Protoporphyrinogen IX  (chloroplast)

140. NanoG1381_chl
   L-Glutamate + ATP C10H12N5O13P3 + L-Cysteine -> H+ + ADP C10H12N5O10P2 + Phosphate + ggac__L  (chloroplast)

141. NanoG1380_chl
   ATP C10H12N5O13P3 + gly + ggac__L -> H+ + ADP C10H12N5O10P2 + Phosphate + gluth  (chloroplast)

142. NanoG0350_chl
   dhdasc__L + 2 gluth -> H+ + ascor__L + gltds  (chloroplast)

143. NanoG0342_chl
   2 H+ + h2o2 + 2 ascor__L -> 2 H2O + 2 mdhasc  (chloroplast)

144. NanoG0348_chl
   H+ + h2o2 + ascor__L -> 2 H2O + dhdasc__L  (chloroplast)

145. NanoG1406_chl
   H+ + ascor__L + vx -> H2O + dhdasc__L + ax  (chloroplast)

146. NanoG1407_chl
   H+ + ascor__L + ax -> H2O + dhdasc__L + zx  (chloroplast)

147. zeaxanthin,NADH:oxygen oxidoreductase (R06946_h_chl)
   2 H+ + 2 fdxr + O2 + zx -> 2 fdxo + H2O + ax  (chloroplast)

148. zeaxanthin,NADH:oxygen oxidoreductase (R06947_h_chl)
   2 H+ + 2 fdxr + O2 + ax -> 2 fdxo + H2O + vx  (chloroplast)

149. NanoG1401_chl
   vx <-> 9cvx  (chloroplast)

150. NanoG1411_chl
   O2 + 9cvx -> xx + 56e3h56dh12abc12a  (chloroplast)

151. violaxanthin-neoxanthin isomerase (epoxide-opening) (R06948_h_chl)
   vx <-> nx  (chloroplast)

152. NanoG1383_chl
   H+ + Nicotinamide adenine dinucleotide phosphate - reduced + gltds -> Nicotinamide adenine dinucleotide phosphate + 2 gluth  (chloroplast)

153. Tr_gthrd[h]-[H]
   gluth [chloroplast] <-> Reduced glutathione [cytosol]

154. L-Leucine:2-oxoglutarate aminotransferase (R01090_h_chl)
   L-Glutamate + 2oic -> akg + L-Leucine  (chloroplast)

155. NanoG1354_chl
   akg + H+ + icsm -> CO2 + 2s5ep6h3c1c  (chloroplast)

156. NanoG1376_chl
   akg + D-Alanine <-> pyr + D-Glutamate  (chloroplast)

157. NanoG1245_chl
   H+ + 2 pyr -> CO2 + 2aa  (chloroplast)

158. NanoG0262_chl
   H+ + Nicotinamide adenine dinucleotide phosphate - reduced + 2aa -> Nicotinamide adenine dinucleotide phosphate + dh3mb  (chloroplast)

159. NanoG0274_chl
   dh3mb -> H2O + 3mob  (chloroplast)

160. Tr_3MOBt_h_chl
   3mob [chloroplast] <-> 3mob [E]

161. Tr_3mob[h]-[H]
   3mob [E] <-> 3-Methyl-2-oxobutanoate [cytosol]

162. 3-Carboxy-3-hydroxy-4-methylpentanoate 3-methyl-2-oxobutanoate-lyase (R01213_h_chl)
   H2O + Acetyl-CoA + 3mob <-> Coenzyme A + aipm  (chloroplast)

163. 3-isopropylmalate dehydratase (R10170_h_chl)
   aipm <-> 3ipm  (chloroplast)

164. 3-Isopropylmalate:NAD+ oxidoreductase (R04426_h_chl)
   Nicotinamide adenine dinucleotide + 3ipm <-> H+ + Nicotinamide adenine dinucleotide - reduced + 2i3os  (chloroplast)

165. 2-Oxo-4-methyl-3-carboxypentanoate decarboxylation (R01652_h_chl)
   2i3os -> CO2 + 2oic  (chloroplast)

166. NanoG1338_chl
   H+ + pyr + g3p -> CO2 + dx5p  (chloroplast)

167. NanoG1425_chl
   H+ + Nicotinamide adenine dinucleotide phosphate - reduced + dx5p <-> Nicotinamide adenine dinucleotide phosphate + mde4p  (chloroplast)

168. NanoG1423_chl
   H+ + CTP C9H12N3O14P3 + mde4p <-> Diphosphate + 4-(cytidine 5'-diphospho)-2-C-methyl-D-erythritol  (chloroplast)

169. NanoG1434_chl
   ATP C10H12N5O13P3 + 4-(cytidine 5'-diphospho)-2-C-methyl-D-erythritol -> H+ + ADP C10H12N5O10P2 + pcdme  (chloroplast)

170. NanoG1435_chl
   pcdme -> CMP C9H12N3O8P + metcdp  (chloroplast)

171. Tr_CMPt_h_chl
   CMP C9H12N3O8P [chloroplast] <-> CMP C9H12N3O8P [E]

172. Tr_cmp[h]-[H]
   CMP C9H12N3O8P [E] <-> CMP [cytosol]

173. NanoG1428_chl
   H+ + 2 fdxr + metcdp -> 2 fdxo + H2O + hmbd  (chloroplast)

174. NanoG1431_chl
   H+ + Nicotinamide adenine dinucleotide phosphate - reduced + hmbd -> H2O + Nicotinamide adenine dinucleotide phosphate + ipdp  (chloroplast)

175. NanoG1427_chl
   2ipdp <-> ipdp  (chloroplast)

176. NanoG1429_chl
   ipdp + fardp -> Diphosphate + dgernyldp  (chloroplast)

177. NanoG1033_chl
   dgernyldp + glycrl1p -> Diphosphate + 3oggglyl1p  (chloroplast)

178. NanoG1419_chl
   2 dgernyldp -> Diphosphate + ppdp  (chloroplast)

179. NanoG1412_chl
   ppdp -> Diphosphate + 15cp  (chloroplast)

180. NanoG1414_chl
   pq + 15cp -> pqh2 + tpf  (chloroplast)

181. NanoG1399_chl
   O2 + pqh2 + norsp <-> 2 H2O + lyc + pq  (chloroplast)

182. NanoG1398_chl
   lyc <-> dcar  (chloroplast)

183. NanoG1397_chl
   dcar <-> acar  (chloroplast)

184. NanoG1405_chl
   H+ + Nicotinamide adenine dinucleotide phosphate - reduced + O2 + acar -> H2O + Nicotinamide adenine dinucleotide phosphate + crpxan  (chloroplast)

185. @Chl_R07851_h_chl
   H+ + 2 fdxr + O2 + crpxan -> 2 fdxo + H2O + lin  (chloroplast)

186. NanoG1413_chl
   H+ + Nicotinamide adenine dinucleotide phosphate - reduced + O2 + acar -> H2O + Nicotinamide adenine dinucleotide phosphate + 3hacar  (chloroplast)

187. NanoG1408_chl
   lyc -> gcar  (chloroplast)

188. NanoG1409_chl
   gcar -> bcar  (chloroplast)

189. NanoG1316_chl
   O2 + bcar -> 2 ral  (chloroplast)

190. NanoG1313_chl
   Nicotinamide adenine dinucleotide phosphate + rol <-> H+ + Nicotinamide adenine dinucleotide phosphate - reduced + ral  (chloroplast)

191. NanoG1315_chl
   H2O + Nicotinamide adenine dinucleotide + ral <-> 2 H+ + Nicotinamide adenine dinucleotide - reduced + rnoat  (chloroplast)

192. @Chl_RETINALts_s_chl
   ral [chloroplast] -> ral [eyespot]

193. @Chl_TRETINOLOR1_s_chl
   H+ + Nicotinamide adenine dinucleotide - reduced + ral -> Nicotinamide adenine dinucleotide + rol  (eyespot)

194. @Chl_RETINOLACACT_s_chl
   rol + Acetyl-CoA -> Coenzyme A + vitae  (eyespot)

195. @Chl_RETACIH_s_chl
   H2O + vitae -> H+ + rol11c + ac  (eyespot)

196. @Chl_CRETINOLOR1_s_chl
   Nicotinamide adenine dinucleotide + rol11c -> H+ + Nicotinamide adenine dinucleotide - reduced + ral11c  (eyespot)

197. @Chl_RHODOPSINRT_s_chl
   2 H+ + ral11c -> H2O + rsn  (eyespot)

198. @Chl_RHODOPSINI_s_chl
   1.6 photon + rsn -> brsn  (eyespot)

199. @Chl_BATHORHODOPSINI_s_chl
   brsn -> lrsn  (eyespot)

200. @Chl_LUMIRHODOPSINI_s_chl
   lrsn -> mrsn  (eyespot)

201. @Chl_METARHODOPSINH_s_chl
   mrsn + H2O -> 2 H+ + ral  (eyespot)

202. @Chl_TRETINOLOR2_s_chl
   H+ + Nicotinamide adenine dinucleotide phosphate - reduced + ral -> Nicotinamide adenine dinucleotide phosphate + rol  (eyespot)

203. @Chl_RETINOLSAT_s_chl
   H+ + Nicotinamide adenine dinucleotide phosphate - reduced + rol -> Nicotinamide adenine dinucleotide phosphate + dhrol  (eyespot)

204. @Chl_TRETINOLPMTACT_s_chl
   rol + c160coa -> Coenzyme A + rylp  (eyespot)

205. @Chl_RETPALMIH_s_chl
   H2O + rylp -> H+ + rol11c + c160  (eyespot)

206. @Chl_CRETINOLOR2_s_chl
   rol11c + Nicotinamide adenine dinucleotide phosphate -> H+ + ral11c + Nicotinamide adenine dinucleotide phosphate - reduced  (eyespot)

207. @Chl_CRETINOLPMTACT_s_chl
   rol11c + c160coa -> Coenzyme A + ryl11cp  (eyespot)

208. @Chl_R03049_s_chl
   ryl11cp + H2O -> rol11c + c160  (eyespot)

209. CrtZ (R09747_h_chl)
   2 H+ + 4 fdxr + 2 O2 + bcar -> 4 fdxo + 2 H2O + zx  (chloroplast)

210. NanoG1689_chl
   2 H+ + 2 Nicotinamide adenine dinucleotide - reduced + 2 O2 + lyc -> 2 H2O + 2 Nicotinamide adenine dinucleotide + zx  (chloroplast)

211. rxn07343 (R07512_h_chl)
   7979tclyc <-> lyc  (chloroplast)

212. NanoG1400_chl
   pq + tpf <-> pqh2 + zcar  (chloroplast)

213. NanoG1403_chl
   2 pqh2 + 7979tclyc <-> 2 pq + 99dczcar  (chloroplast)

214. NanoG1606_chl
   pq + 99dczcar -> pqh2 + 799cns  (chloroplast)

215. NanoG1607_chl
   pq + 799cns -> pqh2 + 7979tclyc  (chloroplast)

216. NanoG1404_chl
   O2 + pqh2 + zcar <-> 2 H2O + pq + norsp  (chloroplast)

217. NanoG1421_chl
   2 dgernyldp -> 2 Diphosphate + 15cp  (chloroplast)

218. NanoG1424_chl
   3 H+ + 3 Nicotinamide adenine dinucleotide phosphate - reduced + dgernyldp <-> 3 Nicotinamide adenine dinucleotide phosphate + pdp  (chloroplast)

219. NanoG1104_chl
   H+ + pdp + hgentis -> CO2 + Diphosphate + mpq  (chloroplast)

220. NanoG1437_chl
   ipdp + grdp -> Diphosphate + fardp  (chloroplast)

221. NanoG1439_chl
   2ipdp + ipdp -> Diphosphate + grdp  (chloroplast)

222. NanoG1432_chl
   H+ + Nicotinamide adenine dinucleotide phosphate - reduced + hmbd -> H2O + Nicotinamide adenine dinucleotide phosphate + 2ipdp  (chloroplast)

223. NanoG1372_chl
   L-Alanine + malsa <-> pyr + ala__b  (chloroplast)

224. Tr_ala_B[h]-[H]
   ala__b [chloroplast] <-> beta-Alanine [cytosol]

225. Tr_PYRt_h_chl
   pyr [chloroplast] + Sodium [E] -> Sodium [chloroplast] + pyr [E]

226. Tr_pyr[h]-[H]
   pyr [E] <-> Pyruvate [cytosol]

227. Tr_AKGMALth_c_chl
   mal_l [chloroplast] + akg [E] <-> akg [chloroplast] + mal_l [E]

228. NanoG1613_chl
   akg + O2 + pn6mlys__L -> succ + CO2 + fald + plys__L  (chloroplast)

229. Tr_mal_L[h]-[H]
   mal_l [E] <-> L-Malate [cytosol]

230. Tr_leu-l_chl
   L-Leucine [chloroplast] -> L-Leucine [E]

231. Tr_leu_L[h]-[H]
   H+ [cytosol] + L-Leucine [E] -> L-Leucine [cytosol] + H+ [chloroplast]

232. Tr_val-l_chl
   L-Valine [chloroplast] -> L-Valine [E]

233. Tr_val_L[h]-[H]
   H+ [cytosol] + L-Valine [E] -> L-Valine [cytosol] + H+ [chloroplast]

234. NanoG1471_chl
   ATP C10H12N5O13P3 + prfga -> H+ + ADP C10H12N5O10P2 + Phosphate + air  (chloroplast)

235. 5-Methyltetrahydropteroyltri-L-glutamate:L-homocysteine (R04405_h_chl)
   L-Homocysteine + mthtlg -> L-Methionine + thtlg  (chloroplast)

236. NanoG0124_chl
   H2O + phom -> Phosphate + L-Threonine  (chloroplast)

237. NanoG0131_chl
   L-Threonine -> H+ + Ammonia + 2-Oxobutanoate  (chloroplast)

238. NanoG0140_chl
   L-Threonine -> gly + Acetaldehyde  (chloroplast)

239. NanoG0188_chl
   Nicotinamide adenine dinucleotide + Coenzyme A + Acetaldehyde -> H+ + Nicotinamide adenine dinucleotide - reduced + Acetyl-CoA  (chloroplast)

240. NanoG0802_chl
   ATP C10H12N5O13P3 + Acetyl-CoA + hco3 -> H+ + ADP C10H12N5O10P2 + Phosphate + Malonyl CoA C24H33N7O19P3S  (chloroplast)

241. NanoG0771_chl
   H+ + Malonyl CoA C24H33N7O19P3S + c160acp -> CO2 + Coenzyme A + osacp  (chloroplast)

242. NanoG0793_chl
   H+ + Nicotinamide adenine dinucleotide phosphate - reduced + osacp -> Nicotinamide adenine dinucleotide phosphate + 3hsoacp  (chloroplast)

243. NanoG0746_chl
   3hsoacp -> H2O + o2enacp  (chloroplast)

244. NanoG0735_chl
   H+ + Nicotinamide adenine dinucleotide - reduced + o2enacp -> Nicotinamide adenine dinucleotide + c180acp  (chloroplast)

245. NanoG0728_chl
   2 H+ + fdxr + O2 + c180acp -> fdxo + 2 H2O + c181acp  (chloroplast)

246. NanoG0709_chl
   H2O + c181acp -> H+ + acp + c181  (chloroplast)

247. Oleoyl-CoA hydrolase (R08176_h_chl)
   Coenzyme A + c181 -> H2O + c181coa  (chloroplast)

248. NanoG0994_chl
   glyl3p + c181coa -> Coenzyme A + 1-octadec-9-enoyl-sn-glycerol 3-phosphate  (chloroplast)

249. NanoG0914_chl
   c181acp + 1-octadec-9-enoyl-sn-glycerol 3-phosphate -> acp + 1,2-dioctadec-11-enoyl-sn-glycerol 3-phosphate  (chloroplast)

250. NanoG0900_chl
   H2O + 1,2-dioctadec-11-enoyl-sn-glycerol 3-phosphate -> Phosphate + dag181  (chloroplast)

251. NanoG0925_chl
   UDP-6-sulfoquinovose + dag181 -> UDP C9H11N2O12P2 + Sulfoquinovosyldiacylglycerol (n-C18 1)  (chloroplast)

252. sqdg181160Form
   2 sqdg181160 <-> Sulfoquinovosyldiacylglycerol (n-C16 0) + Sulfoquinovosyldiacylglycerol (n-C18 1)  (chloroplast)

253. Tr_UDPGt_h_chl
   UDP C9H11N2O12P2 [chloroplast] + udpg [E] <-> udpg [chloroplast] + UDP C9H11N2O12P2 [E]

254. Tr_UDPt_h_chl
   UDP C9H11N2O12P2 [E] <-> UDP C9H11N2O12P2 [chloroplast]

255. Tr_udp[h]-[H]
   UDP C9H11N2O12P2 [E] <-> UDP [cytosol]

256. NanoG0324_chl
   H+ + so3 + udpg -> H2O + UDP-6-sulfoquinovose  (chloroplast)

257. NanoG0923_chl
   UDP-6-sulfoquinovose + dag160 -> UDP C9H11N2O12P2 + Sulfoquinovosyldiacylglycerol (n-C16 0)  (chloroplast)

258. NanoG0926_chl
   UDP-6-sulfoquinovose + dag182 -> UDP C9H11N2O12P2 + sqdg182  (chloroplast)

259. NanoG0927_chl
   UDP-6-sulfoquinovose + dag204(6) -> UDP C9H11N2O12P2 + sqdg204(6)  (chloroplast)

260. NanoG0928_chl
   UDP-6-sulfoquinovose + dag205(3) -> UDP C9H11N2O12P2 + sqdg205(3)  (chloroplast)

261. NanoG1620_chl
   UDP-6-sulfoquinovose + dag140 -> UDP C9H11N2O12P2 + sqdg140  (chloroplast)

262. @Chl_sqdg226synth_chl
   UDP-6-sulfoquinovose + dag226(3) -> UDP C9H11N2O12P2 + sqdg226(3)  (chloroplast)

263. sqdg180synth_chl
   UDP-6-sulfoquinovose + dag180 -> UDP C9H11N2O12P2 + Sulfoquinovosyldiacylglycerol (n-C18 0)  (chloroplast)

264. @Chl_sqdg183synth_chl
   UDP-6-sulfoquinovose + dag183 -> UDP C9H11N2O12P2 + sqdg183  (chloroplast)

265. NanoG1587_chl
   H+ + Nicotinamide adenine dinucleotide phosphate - reduced + udpg <-> H2O + Nicotinamide adenine dinucleotide phosphate + udplr  (chloroplast)

266. NanoG0979_chl
   dag181 + UDPgalactose -> H+ + UDP C9H11N2O12P2 + 1,2-Diacyl-3-beta-D-galactosyl-sn-glycerol (n-C18 1)  (chloroplast)

267. NanoG1699_chl
   2 1,2-Diacyl-3-beta-D-galactosyl-sn-glycerol (n-C18 1) -> dag181 + Digalactosyl-diacylglycerol(n-C18 1)  (chloroplast)

268. dag181_c_chl
   dag181 [chloroplast] -> dag181 [E]

269. @Chl_dgdg_pf_chl
   dgdg140 + 25 Digalactosyl-diacylglycerol(n-C16) + 2 Digalactosyl-diacylglycerol(n-C16 1) + 3 Digalactosyl-diacylglycerol(n-C18 1) + 3 dgdg182 + 14 Digalactosyl-diacylglycerol(n-C18 0) + 27 dgdg183 -> cdgdg  (chloroplast)

270. NanoG0967_chl
   1,2-Diacyl-3-beta-D-galactosyl-sn-glycerol (n-C18 1) + UDPgalactose -> H+ + UDP C9H11N2O12P2 + Digalactosyl-diacylglycerol(n-C18 1)  (chloroplast)

271. @Chl_mgdg_pf_chl
   mgdg140 + 25 1,2-Diacyl-3-beta-D-galactosyl-sn-glycerol (n-C16) + 2 1,2-Diacyl-3-beta-D-galactosyl-sn-glycerol (n-C16 1) + 3 1,2-Diacyl-3-beta-D-galactosyl-sn-glycerol (n-C18 1) + 3 mgdg182 + 14 1,2-Diacyl-3-beta-D-galactosyl-sn-glycerol (n-C18 0) + 27 mgdg183 -> cmgdg  (chloroplast)

272. NanoG1686_chl
   H+ + CTP C9H12N3O14P3 + 1,2-dioctadec-11-enoyl-sn-glycerol 3-phosphate -> Diphosphate + cdpdag181  (chloroplast)

273. NanoG1679_chl
   glyl3p + cdpdag181 -> H+ + CMP C9H12N3O8P + Phosphatidylglycerophosphate (dioctadec-11-enoyl, n-C18:1)  (chloroplast)

274. NanoG1683_chl
   H2O + Phosphatidylglycerophosphate (dioctadec-11-enoyl, n-C18:1) -> Phosphate + Phosphatidylglycerol (dioctadec-11-enoyl, n-C18:1)  (chloroplast)

275. c181coa_c_chl
   c181coa [chloroplast] -> c181coa [E]

276. Tr_c181th_c_chl
   c181 [chloroplast] <-> c181 [E]

277. Tr_ocdce9a[h]-[H]
   c181 [E] -> octadecenoate (18:1(9Z)) [cytosol]

278. NanoG1012_chl
   c181acp + glyl3p -> acp + 1-octadec-9-enoyl-sn-glycerol 3-phosphate  (chloroplast)

279. ACP1829Z12ZD12DS_h_chl
   2 H+ + fdxr + O2 + c181acp -> fdxo + 2 H2O + c182acp  (chloroplast)

280. FA182ACPHi_chl
   H2O + c182acp -> H+ + acp + c182  (chloroplast)

281. FACOAL182_chl
   Coenzyme A + c182 -> H2O + c182coa  (chloroplast)

282. NanoG0996_chl
   glyl3p + c182coa -> Coenzyme A + 1odec912eg3p  (chloroplast)

283. 1-acylglycerol-3-phosphate O-acyltransferase (R02241_c182_h_chl)
   c182coa + 1odec912eg3p <-> Coenzyme A + pa182  (chloroplast)

284. NanoG0902_chl
   H2O + pa182 -> Phosphate + dag182  (chloroplast)

285. NanoG1631_chl
   dag182 + UDPgalactose -> H+ + UDP C9H11N2O12P2 + mgdg182  (chloroplast)

286. NanoG1701_chl
   2 mgdg182 -> dag182 + dgdg182  (chloroplast)

287. dag182_c_chl
   dag182 [chloroplast] -> dag182 [E]

288. NanoG1629_chl
   mgdg182 + UDPgalactose -> H+ + UDP C9H11N2O12P2 + dgdg182  (chloroplast)

289. NanoG0935_chl
   H+ + CTP C9H12N3O14P3 + pa182 -> Diphosphate + cdpdag182  (chloroplast)

290. NanoG1077_chl
   cdpdag182 + glyl3p -> H+ + pgp182 + CMP C9H12N3O8P  (chloroplast)

291. NanoG0722_chl
   H2O + pgp182 -> Phosphate + pg182  (chloroplast)

292. Tr_lnlc[h]-[H]
   c182 [chloroplast] <-> linoleic acid (all cis C18:2) n-6 [cytosol]

293. ACP1839Z1215ZD15DS_h_chl
   2 H+ + fdxr + O2 + c182acp -> fdxo + 2 H2O + c183(3)acp  (chloroplast)

294. FA183ACPHi_chl
   H2O + c183(3)acp -> H+ + acp + c183(3)  (chloroplast)

295. FACOAL183_chl
   Coenzyme A + c183(3) -> H2O + c183(3)coa  (chloroplast)

296. NanoG0998_chl
   glyl3p + c183(3)coa -> Coenzyme A + 1odec91215eg3p  (chloroplast)

297. 1-acylglycerol-3-phosphate O-acyltransferase (R02241_c183_h_chl)
   c183(3)coa + 1odec91215eg3p <-> Coenzyme A + pa183  (chloroplast)

298. NanoG0904_chl
   H2O + pa183 -> Phosphate + dag183  (chloroplast)

299. dag183_c_chl
   dag183 [chloroplast] -> dag183 [E]

300. @Chl_mgdg183synth_chl
   dag183 + UDPgalactose -> H+ + UDP C9H11N2O12P2 + mgdg183  (chloroplast)

301. @Chl_dgdg183synth_chl
   2 mgdg183 -> dag183 + dgdg183  (chloroplast)

302. NanoG0796_chl
   H2O + c180acp -> H+ + acp + c180  (chloroplast)

303. fatty-acid-CoA thioesterase (octadecanoate) (R08174_h_chl)
   Coenzyme A + c180 <-> H2O + c180coa  (chloroplast)

304. NanoG0992_chl
   glyl3p + c180coa -> Coenzyme A + 1-octadecanoyl-sn-glycerol 3-phosphate  (chloroplast)

305. NanoG0913_chl
   c180acp + 1-octadecanoyl-sn-glycerol 3-phosphate -> acp + 1,2-dioctadecanoyl-sn-glycerol 3-phosphate  (chloroplast)

306. NanoG0898_chl
   H2O + 1,2-dioctadecanoyl-sn-glycerol 3-phosphate -> Phosphate + dag180  (chloroplast)

307. dag180_c_chl
   dag180 [chloroplast] -> dag180 [E]

308. mgdg180synth_chl
   dag180 + UDPgalactose -> H+ + UDP C9H11N2O12P2 + 1,2-Diacyl-3-beta-D-galactosyl-sn-glycerol (n-C18 0)  (chloroplast)

309. dgdg180synth_chl
   2 1,2-Diacyl-3-beta-D-galactosyl-sn-glycerol (n-C18 0) -> dag180 + Digalactosyl-diacylglycerol(n-C18 0)  (chloroplast)

310. NanoG1685_chl
   H+ + CTP C9H12N3O14P3 + 1,2-dioctadecanoyl-sn-glycerol 3-phosphate -> Diphosphate + cdpdag180  (chloroplast)

311. NanoG1677_chl
   glyl3p + cdpdag180 -> H+ + CMP C9H12N3O8P + Phosphatidylglycerophosphate (dioctadecanoyl, n-C18:0)  (chloroplast)

312. NanoG1681_chl
   H2O + Phosphatidylglycerophosphate (dioctadecanoyl, n-C18:0) -> Phosphate + Phosphatidylglycerol (dioctadecanoyl, n-C18:0)  (chloroplast)

313. c180coa_c_chl
   c180coa [chloroplast] -> c180coa [E]

314. Tr_c180th_c_chl
   c180 [chloroplast] <-> c180 [E]

315. Tr_ocdca[h]-[H]
   c180 [E] -> octadecanoate (n-C18:0) [cytosol]

316. NanoG1010_chl
   c180acp + glyl3p -> acp + 1-octadecanoyl-sn-glycerol 3-phosphate  (chloroplast)

317. NanoG0775_chl
   H+ + Malonyl CoA C24H33N7O19P3S + hoylacp -> CO2 + Coenzyme A + ooacp  (chloroplast)

318. NanoG0692_chl
   H+ + Nicotinamide adenine dinucleotide phosphate - reduced + ooacp <-> Nicotinamide adenine dinucleotide phosphate + 3hoacp  (chloroplast)

319. NanoG0742_chl
   3hoacp -> H2O + 2oacp  (chloroplast)

320. NanoG0731_chl
   H+ + Nicotinamide adenine dinucleotide - reduced + 2oacp -> Nicotinamide adenine dinucleotide + octylacp  (chloroplast)

321. NanoG0717_chl
   H2O + octylacp -> H+ + acp + oa  (chloroplast)

322. NanoG0852_chl
   ATP C10H12N5O13P3 + Coenzyme A + oa -> Diphosphate + AMP C10H12N5O7P + Octanoyl-CoA  (chloroplast)

323. NanoG0777_chl
   H+ + octylacp + Malonyl CoA C24H33N7O19P3S -> CO2 + Coenzyme A + odacp  (chloroplast)

324. NanoG0694_chl
   H+ + Nicotinamide adenine dinucleotide phosphate - reduced + odacp <-> Nicotinamide adenine dinucleotide phosphate + hdecacp__b  (chloroplast)

325. NanoG0683_chl
   hdecacp__b <-> H2O + td2denylacp  (chloroplast)

326. NanoG0738_chl
   H+ + Nicotinamide adenine dinucleotide - reduced + td2denylacp -> Nicotinamide adenine dinucleotide + dacp  (chloroplast)

327. NanoG0715_chl
   H2O + dacp -> H+ + acp + dca  (chloroplast)

328. NanoG0769_chl
   H+ + mylacp + dacp -> CO2 + acp + 3oddacp  (chloroplast)

329. NanoG0696_chl
   H+ + Nicotinamide adenine dinucleotide phosphate - reduced + 3oddacp <-> Nicotinamide adenine dinucleotide phosphate + 3hddacp  (chloroplast)

330. NanoG0677_chl
   3hddacp <-> H2O + dd2eacp  (chloroplast)

331. NanoG0733_chl
   H+ + Nicotinamide adenine dinucleotide - reduced + dd2eacp -> Nicotinamide adenine dinucleotide + ddacp  (chloroplast)

332. NanoG0716_chl
   H2O + ddacp -> H+ + acp + ddca  (chloroplast)

333. NanoG0756_chl
   H+ + mylacp + ddacp -> CO2 + acp + omacp  (chloroplast)

334. NanoG0698_chl
   H+ + Nicotinamide adenine dinucleotide phosphate - reduced + omacp <-> Nicotinamide adenine dinucleotide phosphate + 3hmacp  (chloroplast)

335. NanoG0679_chl
   3hmacp <-> H2O + td2enylacp  (chloroplast)

336. NanoG0781_chl
   H+ + Malonyl CoA C24H33N7O19P3S + ddacp -> CO2 + Coenzyme A + omacp  (chloroplast)

337. NanoG0749_chl
   H+ + Nicotinamide adenine dinucleotide phosphate - reduced + dd2eacp -> Nicotinamide adenine dinucleotide phosphate + ddacp  (chloroplast)

338. NanoG0779_chl
   H+ + Malonyl CoA C24H33N7O19P3S + dacp -> CO2 + Coenzyme A + 3oddacp  (chloroplast)

339. NanoG0750_chl
   H+ + Nicotinamide adenine dinucleotide phosphate - reduced + td2denylacp -> Nicotinamide adenine dinucleotide phosphate + dacp  (chloroplast)

340. NanoG0748_chl
   H+ + Nicotinamide adenine dinucleotide phosphate - reduced + 2oacp -> Nicotinamide adenine dinucleotide phosphate + octylacp  (chloroplast)